Organism: Rattus norvegicus
Category: Metabolic

Steps:
1. NADH + Dihydroxyacetone phosphate + Hydrogen Ion => NAD + Glycerol 3-phosphate; catalyst: Glycerol-3-phosphate dehydrogenase [NAD(+)], cytoplasmic (Gpd1l)
2. Palmityl-CoA + Glycerol 3-phosphate => Coenzyme A + LPA(16:0/0:0); catalyst: Glycerol-3-phosphate acyltransferase 2, mitochondrial (Gpat2)
3. Transport: LPA(16:0/0:0) [Mitochondrial Outer Membrane] => LPA(16:0/0:0) [Endoplasmic Reticulum Membrane]
4. Linoleoyl-CoA + LPA(16:0/0:0) => Coenzyme A + PA(16:0/18:2(9Z,12Z)); catalyst: 1-acylglycerol-3-phosphate O-acyltransferase 1
5. Water + PA(16:0/18:2(9Z,12Z)) => DG(16:0/18:2(9Z,12Z)/0:0) + Phosphate; catalyst: Lipin 2
6. DG(16:0/18:2(9Z,12Z)/0:0) + Docosanoyl-CoA => Coenzyme A + TG(16:0/18:2(9Z,12Z)/22:0); catalyst: Diacylglycerol O-acyltransferase (Dgat1)

Linked pathways:
Glycolysis via Dihydroxyacetone phosphate

Proteins:
Glycerol-3-phosphate dehydrogenase [NAD(+)] (Gpd1l, D3ZAP9); Glycerol-3-phosphate acyltransferase 2, mitochondrial (Gpat2, D3ZI76); 1-acylglycerol-3-phosphate O-acyltransferase 1; Lipin 2; Diacylglycerol O-acyltransferase 1 (Dgat1, Q9ERM3)

Metabolites:
Coenzyme A; DG(16:0/18:2(9Z,12Z)/0:0); Dihydroxyacetone phosphate; Docosanoyl-CoA; Glycerol 3-phosphate; Hydrogen Ion; LPA(16:0/0:0); Linoleoyl-CoA; NAD; NADH; PA(16:0/18:2(9Z,12Z)); Palmityl-CoA; Phosphate; TG(16:0/18:2(9Z,12Z)/22:0); Water

Summary:
A triglyceride (TG, triacylglycerol, TAG, or triacylglyceride) is an ester derived from glycerol and three fatty acids. Triglycerides are the main constituents of body fat in humans and other animals, as well as vegetable fat. They are also present in the blood to enable the bidirectional transference of adipose fat and blood glucose from the liver, and are a major component of human skin oils (Wikipedia). De novo biosynthesis of triglycerides is also known as the phosphatidic acid pathway, and it is mainly associated with the liver and adipose tissue. All membrane-localized enzymes are coloured dark green in the image. First, dihydroxyacetone phosphate (or glycerone phosphate) from glycolysis is used by the cytosolic enzyme glycerol-3-phosphate dehydrogenase [NAD(+)] to synthesize sn-glycerol 3-phosphate. Second, the mitochondrial outer membrane enzyme glycerol-3-phosphate acyltransferase esterifies an acyl-group to the sn-1 position of sn-glycerol 3-phosphate to form 1-acyl-sn-glycerol 3-phosphate (lysophosphatidic acid or LPA). The next three steps are localized to the endoplasmic reticulum membrane. The enzyme 1-acyl-sn-glycerol-3-phosphate acyltransferase converts LPA into phosphatidic acid (1,2-diacyl-sn-glycerol 3-phosphate) by esterifying an acyl-group to the sn-2 position of the glycerol backbone. Next, magnesium-dependent phosphatidate phosphatase catalyzes the conversion of phosphatidic acid into diacylglycerol. Last, the enzyme diacylglycerol O-acyltransferase synthesizes triacylglycerol from diacylglycerol and a fatty acyl-CoA.

Pathway: De Novo Triacylglycerol Biosynthesis TG(16:0/18:2(9Z,12Z)/22:0) (SMP0089266, PW090286)